180_genome (pavan-kumar-s/community_modelling): glucosinolate biosynthesis from hexahomomethionine
Organism: an organism or community that the file does not name
7 reactions and 5 genes.

1. L-Cysteine hydrogen-sulfide-lyase (deaminating; pyruvate-forming) (rxn00566_c0), EC 4.4.1.13, 4.4.1.6, 4.4.1.8
   H2O + L-Cysteine -> H+ + Pyruvate + NH3 + H2S  (cytosol)
   Genes: NODE_1_2252396_2253610 or NODE_1_9166_10353 or NODE_1_1907103_1905946 or NODE_1_1075477_1076745 or NODE_1_5647_4466

2. L-Cystine L-Cysteine-lyase (deaminating) (rxn01735_c0), EC 4.4.1.13, 4.4.1.6, 4.4.1.8
   H2O + L-Cystine <-> Pyruvate + NH3 + Thiocysteine  (cytosol)
   Genes: NODE_1_2252396_2253610 or NODE_1_9166_10353 or NODE_1_1907103_1905946 or NODE_1_1075477_1076745 or NODE_1_5647_4466

3. Cystathionine L-homocysteine-lyase (deaminating) (rxn00950_c0), EC 4.4.1.13, 4.4.1.6, 4.4.1.8
   H2O + Cystathionine -> Pyruvate + NH3 + Homocysteine  (cytosol)
   Genes: NODE_1_2252396_2253610 or NODE_1_9166_10353 or NODE_1_1907103_1905946 or NODE_1_1075477_1076745 or NODE_1_5647_4466

4. Selenocystathionine L-homocysteine-lyase (deaminating) (rxn03379_c0), EC 4.4.1.13, 4.4.1.6, 4.4.1.8
   H2O + Selenocystathionine -> Pyruvate + NH3 + Selenohomocysteine  (cytosol)
   Genes: NODE_1_2252396_2253610 or NODE_1_9166_10353 or NODE_1_1907103_1905946 or NODE_1_1075477_1076745 or NODE_1_5647_4466

5. S-Alkyl-L-cysteine alkylthiol-lyase (deaminating) (rxn06282_c0), EC 4.4.1.13, 4.4.1.6, 4.4.1.8
   H2O + H+ + S-Alkyl-L-cysteine -> Pyruvate + NH3 + Alkyl thiol  (cytosol)
   Genes: NODE_1_2252396_2253610 or NODE_1_9166_10353 or NODE_1_1907103_1905946 or NODE_1_1075477_1076745 or NODE_1_5647_4466

6. RS-CH2-CH(NH3+)COO- thiol-lyase (deaminating) (rxn06404_c0), EC 4.4.1.13, 4.4.1.6, 4.4.1.8
   H2O + H+ + S-Aryl-L-cysteine -> Pyruvate + NH3 + RSH  (cytosol)
   Genes: NODE_1_2252396_2253610 or NODE_1_9166_10353 or NODE_1_1907103_1905946 or NODE_1_1075477_1076745 or NODE_1_5647_4466

7. L-cystathionine L-homocysteine-lyase (deaminating; pyruvate-forming) (rxn15166_c0), EC 4.4.1.13, 4.4.1.6, 4.4.1.8
   H2O + (2R)-2-azaniumyl-4-{[(2R)-2-azaniumyl-2-carboxylatoethyl]sulfanyl}butanoate -> Pyruvate + NH3 + Homocysteine  (cytosol)
   Genes: NODE_1_2252396_2253610 or NODE_1_9166_10353 or NODE_1_1907103_1905946 or NODE_1_1075477_1076745 or NODE_1_5647_4466

Genes: NODE_1_2252396_2253610, NODE_1_9166_10353, NODE_1_1907103_1905946, NODE_1_1075477_1076745, NODE_1_5647_4466